A KEGG organism pathway
Organism: Chryseobacterium sp. KCF3-3 (Prokaryotes > Bacteria > Bacteroidota > Chryseobacterium)
Genes are placed on KEGG's reference pathway by orthology. The organism may not use every step.
Only part of this genome's gene assignments is listed here.

Reactions:
* Acetyl-CoA => Malonyl-CoA. ATP + Acetyl-CoA + HCO3- <=> ADP + Orthophosphate + Malonyl-CoA (R00742, EC 6.4.1.2). Catalysed by acetyl-CoA carboxylase, biotin carboxylase subunit: accC (KCF3NO3_10550); acetyl-CoA carboxylase carboxyl transferase subunit beta: accD (KCF3NO3_16440); acetyl-CoA carboxylase biotin carboxyl carrier protein: accB (KCF3NO3_10540).
* (S)-Methylmalonyl-CoA => (R)-Methylmalonyl-CoA. (R)-Methylmalonyl-CoA <=> (S)-Methylmalonyl-CoA (R02765, EC 5.1.99.1). Catalysed by methylmalonyl-CoA/ethylmalonyl-CoA epimerase: mce (KCF3NO3_23560).
* Fumarate <=> (S)-Malate. (S)-Malate <=> Fumarate + H2O (R01082, EC 4.2.1.2). Catalysed by fumarate hydratase, class I: fumA (KCF3NO3_12920); fumarate hydratase, class II: fumC (KCF3NO3_12930).
* Acetoacetyl-CoA => Acetyl-CoA. 2 Acetyl-CoA <=> CoA + Acetoacetyl-CoA (R00238, EC 2.3.1.9). Catalysed by acetyl-CoA C-acetyltransferase: KCF3NO3_37010.
* Phosphoenolpyruvate => Oxaloacetate. Orthophosphate + Oxaloacetate <=> H2O + Phosphoenolpyruvate + CO2 (R00345, EC 4.1.1.31). Catalysed by phosphoenolpyruvate carboxylase: ppc (KCF3NO3_31710).
* Oxaloacetate => (S)-Malate. (S)-Malate + NAD+ <=> Oxaloacetate + NADH + H+ (R00342, EC 1.1.1.37). Catalysed by malate dehydrogenase: KCF3NO3_04150.
* Succinate => Succinyl-CoA. ATP + Succinate + CoA <=> ADP + Orthophosphate + Succinyl-CoA (R00405, EC 6.2.1.5). Catalysed by succinyl-CoA synthetase alpha subunit: sucD (KCF3NO3_04920); succinyl-CoA synthetase beta subunit: sucC (KCF3NO3_07980).
* 5,10-Methylenetetrahydrofolate => 5-Methyltetrahydrofolate. 5-Methyltetrahydrofolate + NAD+ <=> 5,10-Methylenetetrahydrofolate + NADH + H+ (R07168, EC 1.5.1.54). Catalysed by methylenetetrahydrofolate reductase (NADH): metF (KCF3NO3_21360).
* Acetate => Acetyl-CoA. ATP + Acetate + CoA <=> AMP + Diphosphate + Acetyl-CoA (R00235, EC 6.2.1.1). Catalysed by acetyl-CoA synthetase: acs (KCF3NO3_32010).

Name of this pathway: Carbon fixation pathways in prokaryotes - Chryseobacterium sp. KCF3-3
KEGG pathway chrk00720
Class: Metabolism > Energy metabolism
